One subsystem of 2702.511 (emmamglass/bacterialvaginosis_interactions), a genome-scale metabolic model of Gardnerella vaginalis: 3 reactions and 4 genes.
The model file names no subsystems; reactions are grouped by the subsystem or pathway that their identifiers have in BiGG, VMH, KEGG or MetaCyc, so a group may be only a fragment of its pathway.
Identifiers like gvg:HMPREF0421_20475 are KEGG genes, often of other species, which seem to stand in for this genome's matching genes.

- UDP-MurNAc + ATP + L-Alanine => UDP-N-acetylmuramoyl-L-alanine + ADP + Phosphate + H+ in the cytosol. UDP-N-acetylmuramate:L-alanine ligase (ADP-forming) (EC 6.3.2.8), encoded by gvg:HMPREF0421_20475 or ndk:I601_2734.
- D-Glutamate + UDP-N-acetylmuramoyl-L-alanine + ATP => UDP-N-acetylmuramoyl-L-alanyl-D-glutamate + ADP + Phosphate + H+ in the cytosol. UDP-N-acetylmuramoyl-L-alanine:D-glutamate ligase(ADP-forming) (EC 6.3.2.9), encoded by gvg:HMPREF0421_20472.
- L-Glutamate <=> D-Glutamate in the cytosol. Glutamate Racemase (EC 5.1.1.3), encoded by gvg:HMPREF0421_20490.

Genes: gvg:HMPREF0421_20475, ndk:I601_2734, gvg:HMPREF0421_20472, gvg:HMPREF0421_20490

Subsystem: D-Glutamine and D-glutamate metabolism